Pathway: Taurine and hypotaurine metabolism - Chryseobacterium sp. 3008163
KEGG pathway chrs00430
Organism: Chryseobacterium sp. 3008163 (Prokaryotes > Bacteria > Bacteroidota > Chryseobacterium)
The steps and any description are KEGG's general ones. This genome's genes are matched to them by orthology.
Only part of this genome's gene assignments is listed here.
Class: Metabolism > Metabolism of other amino acids

[Reactions]
- Taurine => 5-L-Glutamyl-taurine. (5-L-Glutamyl)-peptide + Taurine <=> Peptide + 5-L-Glutamyl-taurine (R01687, EC 2.3.2.2). Catalysed by gamma-glutamyltranspeptidase / glutathione hydrolase: ggt (EAG08_02870).
